Sphingomonas_sp__Leaf34_SEED_model (roschlec/phdproject): Starch and sucrose metabolism
Organism: Sphingomonas sp. Leaf34
14 reactions and 22 genes.
The model file names no subsystems; reactions are grouped by the subsystem or pathway that their identifiers have in BiGG, VMH, KEGG or MetaCyc, so a group may be only a fragment of its pathway.

reaction | equation | compartment | EC | gene rule | PMID
rxn00022_c0: maltose glucohydrolase | H2O + Maltose → 2 D-Glucose | cytosol_0 | 3.2.1.20 | fig|1736216.4.peg.2256 or (fig|1736216.4.peg.1193 or fig|1736216.4.peg.2867 or fig|1736216.4.peg.2254) | -
rxn08127_c0: Amylomaltase (maltotetraose) | Maltose + Maltotetraose ⇌ D-Glucose + Maltopentaose | cytosol_0 | 2.4.1.25, 2.4.1.8, 3.2.1.20 | fig|1736216.4.peg.1262 | -
rxn06403_c0: D-Glucoside glucohydrolase | H2O + D-Glucoside ⇌ D-Glucose + ROH | cytosol_0 | 3.2.1.21 | fig|1736216.4.peg.681 | -
rxn08128_c0: Amylomaltase (maltopentaose) | Maltose + Maltopentaose ⇌ D-Glucose + Maltohexaose | cytosol_0 | 2.4.1.25, 2.4.1.8, 3.2.1.20 | fig|1736216.4.peg.1262 | -
rxn08126_c0: Amylomaltase (maltotriose) | Maltose + Amylotriose ⇌ D-Glucose + Maltotetraose | cytosol_0 | 2.4.1.25, 2.4.1.8, 3.2.1.20 | fig|1736216.4.peg.1262 | -
rxn00007_c0: alpha,alpha-Trehalose glucohydrolase | H2O + TRHL ⇌ 2 D-Glucose | cytosol_0 | 3.2.1.28 | fig|1736216.4.peg.2238 | -
rxn01134_c0: Maltose alpha-D-glucosylmutase | Maltose ⇌ TRHL | cytosol_0 | 5.4.99.16 | fig|1736216.4.peg.3326 | -
rxn00020_c0: cellobiose glucohydrolase | H2O + CELB → 2 beta-D-Glucose | cytosol_0 | 3.2.1.21 | (fig|1736216.4.peg.1629 or fig|1736216.4.peg.2093 or fig|1736216.4.peg.1210 or fig|1736216.4.peg.680 or fig|1736216.4.peg.3179 or fig|1736216.4.peg.198 or fig|1736216.4.peg.2131 or fig|1736216.4.peg.1659) or fig|1736216.4.peg.876 or fig|1736216.4.peg.681 | -
rxn01008_c0: UDPglucuronate 4-epimerase | UDPglucuronate ⇌ UDPgalacturonate | cytosol_0 | 5.1.3.6 | fig|1736216.4.peg.3328 | -
rxn02004_c0: Trehalose-6-phosphate phosphohydrolase | H2O + Trehalose 6-phosphate → Phosphate + TRHL | cytosol_0 | 3.1.3.12 | fig|1736216.4.peg.2038 | -
rxn00222_c0: cellobiose glucohydrolase | H2O + CELB → 2 D-Glucose | cytosol_0 | 3.2.1.21, 3.2.1.74 | (fig|1736216.4.peg.2131 or fig|1736216.4.peg.198 or fig|1736216.4.peg.3179 or fig|1736216.4.peg.1659 or fig|1736216.4.peg.1629 or fig|1736216.4.peg.680 or fig|1736216.4.peg.1210 or fig|1736216.4.peg.2093) or fig|1736216.4.peg.681 | -
rxn00577_c0: sucrose phosphate alpha D glucosyltransferase | Phosphate + Sucrose ⇌ D-Fructose + Glucose-1-phosphate | cytosol_0 | 2.4.1.7 | fig|1736216.4.peg.2246 | -
rxn00695_c0: ATP alpha D glucose 1 phosphate adenylyltransferase | ATP + Glucose-1-phosphate ⇌ PPi + ADPglucose | cytosol_0 | 2.7.7.27 | fig|1736216.4.peg.3122 and unknown gene | -
rxn00700_c0: GTP:alpha-D-glucose-1-phosphate guanylyltransferase | GTP + Glucose-1-phosphate ⇌ PPi + GDP-glucose | cytosol_0 | 2.7.7.34 | fig|1736216.4.peg.74 | -